Pathway: Metabolic pathways - Paenibacillus sp. E222 (part 7 of 7)
KEGG pathway pezz01100
Organism: Paenibacillus sp. E222 (Prokaryotes > Bacteria > Bacilli > Paenibacillus)
Derived from the reference map by orthology, which does not show that the pathway is active here.

Further reactions
* Cardiolipin <=> Phosphatidylglycerol. 2 Phosphatidylglycerol <=> Cardiolipin + Glycerol (R07390, EC 2.7.8.-). Catalysed by cardiolipin synthase A/B: cls (HW560_08855), cls (HW560_31835).
* D-Glucose 6-phosphate <=> D-Glucose. ATP + D-Glucose <=> ADP + D-Glucose 6-phosphate (R00299, EC 2.7.1.2). Catalysed by glucokinase: HW560_04535, HW560_14415.
* D-Glucose 6-phosphate <=> D-Fructose 6-phosphate (R00771, EC 5.3.1.9). Catalysed by glucose-6-phosphate isomerase: HW560_31245.
* Lactosylceramide <=> Glucosylceramide. Lactosylceramide + H2O <=> Glucosylceramide + D-Galactose (R03355, EC 3.2.1.23). Catalysed by beta-galactosidase: HW560_00390, HW560_21100, HW560_22045, HW560_22195, HW560_27245.
* Glutathione <=> Cys-Gly. Glutathione + H2O <=> Cys-Gly + L-Glutamate (R00494, EC 3.4.19.13). Catalysed by gamma-glutamyltranspeptidase / glutathione hydrolase: HW560_02725, ggt (HW560_21680), ggt (HW560_22755).
* Glutathione <=> (5-L-Glutamyl)-L-amino acid. Glutathione + L-Amino acid <=> Cys-Gly + (5-L-Glutamyl)-L-amino acid (R01262, EC 2.3.2.2). Catalysed by gamma-glutamyltranspeptidase / glutathione hydrolase: HW560_02725, ggt.
* R-S-Glutathione <=> R-S-Cysteinylglycine. R-S-Glutathione + H2O <=> R-S-Cysteinylglycine + L-Glutamate (R03916, EC 2.3.2.2). Catalysed by gamma-glutamyltranspeptidase / glutathione hydrolase: HW560_02725, ggt.
* Glutathione disulfide <=> Glutathione. 2 Glutathione + NADP+ <=> Glutathione disulfide + NADPH + H+ (R00115, EC 1.8.1.7). Catalysed by glutathione reductase (NADPH): HW560_24895.
* Glutathione disulfide <=> Glutathione. Hydrogen peroxide + 2 Glutathione <=> Glutathione disulfide + 2 H2O (R00274, EC 1.11.1.9). Catalysed by glutathione peroxidase: HW560_08015, HW560_25705, HW560_25905, HW560_31380.
* L-Fucose <=> L-Fuculose (R03163, EC 5.3.1.25, 5.3.1.3). Catalysed by L-fucose/D-arabinose isomerase: HW560_22650.
* L-Fuculose 1-phosphate <=> Glycerone phosphate. L-Fuculose 1-phosphate <=> Glycerone phosphate + (S)-Lactaldehyde (R02262, EC 4.1.2.17). Catalysed by L-fuculose-phosphate aldolase: HW560_22640.
* L-Fucono-1,5-lactone <=> L-Fuconate. L-Fucono-1,5-lactone + H2O <=> L-Fuconate (R10689, EC 3.1.1.120). Catalysed by L-fucono-1,5-lactonase: HW560_24715.
* Nitroalkane <=> Nitrite. Ethylnitronate + Oxygen + Reduced FMN <=> Acetaldehyde + Nitrite + FMN + H2O (R00025, EC 1.13.12.16). Catalysed by nitronate monooxygenase: HW560_19845.
* 4-Hydroxy-2-oxoglutarate <=> Glyoxylate. 4-Hydroxy-2-oxoglutarate <=> Pyruvate + Glyoxylate (R00470, EC 4.1.3.42). Catalysed by 2-dehydro-3-deoxyphosphogluconate aldolase / (4S)-4-hydroxy-2-oxoglutarate aldolase: HW560_10285, HW560_12660.
* L-Asparagine <=> L-Aspartate. L-Asparagine + H2O <=> L-Aspartate + Ammonia (R00485, EC 3.5.1.1). Catalysed by L-asparaginase: HW560_28190.
* L-Asparagine <=> L-Aspartate. ATP + L-Aspartate + L-Glutamine + H2O <=> AMP + Diphosphate + L-Asparagine + L-Glutamate (R00578, EC 6.3.5.4). Catalysed by asparagine synthase (glutamine-hydrolysing): asnB (HW560_12000), HW560_28895.
* ITP <=> IMP. ITP + H2O <=> IMP + Diphosphate (R00720, EC 3.6.1.66). Catalysed by XTP/dITP diphosphohydrolase: HW560_11965.
* ITP <=> IDP. ATP + IDP <=> ADP + ITP (R00722, EC 2.7.4.6). Catalysed by nucleoside-diphosphate kinase: ndk.
* Ethanol <=> Acetaldehyde. Ethanol + NADP+ <=> Acetaldehyde + NADPH + H+ (R00746, EC 1.1.1.2). Catalysed by alcohol dehydrogenase (NADP+): HW560_19480.
* Ethanol <=> Acetaldehyde. Ethanol + NAD+ <=> Acetaldehyde + NADH + H+ (R00754, EC 1.1.1.1). Catalysed by S-(hydroxymethyl)glutathione dehydrogenase / alcohol dehydrogenase: HW560_28375, HW560_29745; acetaldehyde dehydrogenase / alcohol dehydrogenase: adhE.
* D-Sorbitol <=> D-Fructose. D-Sorbitol + NAD+ <=> D-Fructose + NADH + H+ (R00875, EC 1.1.1.14). Catalysed by L-iditol 2-dehydrogenase: HW560_22455.
* D-Ribose <=> D-Ribose 5-phosphate. ATP + D-Ribose <=> ADP + D-Ribose 5-phosphate (R01051, EC 2.7.1.15). Catalysed by ribokinase: rbsK (HW560_04870), rbsK (HW560_19560).
* ADP-ribose <=> D-Ribose 5-phosphate. ADP-ribose + H2O <=> AMP + D-Ribose 5-phosphate (R01054, EC 3.6.1.13, 3.6.1.-). Catalysed by ADP-ribose diphosphatase: HW560_17080.
* Butanal <=> Butanoyl-CoA. Butanal + CoA + NAD+ <=> Butanoyl-CoA + NADH + H+ (R01172, EC 1.2.1.10). Catalysed by acetaldehyde dehydrogenase / alcohol dehydrogenase: adhE.
* O-Acetyl-L-homoserine <=> L-Homocysteine. O-Acetyl-L-homoserine + Hydrogen sulfide <=> L-Homocysteine + Acetate (R01287, EC 2.5.1.49). Catalysed by O-acetylhomoserine (thiol)-lyase: HW560_10225.
* 2-Oxosuccinamate <=> Oxaloacetate. 2-Oxosuccinamate + H2O <=> Oxaloacetate + Ammonia (R00348, EC 3.5.1.3). Catalysed by omega-amidase: HW560_17750.
* 5-Methylcytosine <=> Thymine. 5-Methylcytosine + H2O <=> Thymine + Ammonia (R01411, EC 3.5.4.1). Catalysed by cytosine/creatinine deaminase: HW560_19920, HW560_21140, HW560_21675.
* 1,4-beta-D-Xylan <=> D-Xylose. D-Xylose + 1,4-beta-D-Xylan <=> 1,4-beta-D-Xylan + H2O (R01433, EC 3.2.1.37). Catalysed by xylan 1,4-beta-xylosidase: HW560_13085, HW560_20420, HW560_21795, HW560_22205, HW560_32335, HW560_32980; xylan 1,4-beta-xylosidase: HW560_22465.
* D-Xylonate <=> 2-Dehydro-3-deoxy-D-xylonate. D-Xylonate <=> 2-Dehydro-3-deoxy-D-xylonate + H2O (R02429, EC 4.2.1.82). Catalysed by xylonate dehydratase: HW560_32985.
* 2-Dehydro-3-deoxy-D-xylonate <=> 2,5-Dioxopentanoate. 2-Dehydro-3-deoxy-D-xylonate <=> 2,5-Dioxopentanoate + H2O (R09186, EC 4.2.1.141). Catalysed by 2-dehydro-3-deoxy-D-arabinonate dehydratase: HW560_32995.
* D-Xylose <=> D-Xylulose (R01432, EC 5.3.1.5). Catalysed by xylose isomerase: xylA.
* Cob(I)alamin <=> Cobamide coenzyme. ATP + Cob(I)alamin <=> Triphosphate + Cobamide coenzyme (R01492, EC 2.5.1.17). Catalysed by cob(I)alamin adenosyltransferase: HW560_29200.
* Deoxycytidine <=> dCMP. dCMP + H2O <=> Deoxycytidine + Orthophosphate (R01664, EC 3.1.3.5). Catalysed by 5'-nucleotidase: HW560_05820; 5'-nucleotidase / UDP-sugar diphosphatase: HW560_32205.
* Deoxycytidine <=> dCMP. ATP + Deoxycytidine <=> ADP + dCMP (R01666, EC 2.7.1.74). Catalysed by deoxyadenosine/deoxycytidine kinase: HW560_00775.
* (R)-S-Lactoylglutathione <=> (R)-Lactate. (R)-S-Lactoylglutathione + H2O <=> Glutathione + (R)-Lactate (R01736, EC 3.1.2.6). Catalysed by hydroxyacylglutathione hydrolase: HW560_10510.
* O-Acetyl-L-homoserine <=> L-Homoserine. Acetyl-CoA + L-Homoserine <=> CoA + O-Acetyl-L-homoserine (R01776, EC 2.3.1.31). Catalysed by homoserine O-acetyltransferase/O-succinyltransferase: HW560_21070; homoserine O-succinyltransferase/O-acetyltransferase: metA.
* O-Acetyl-L-homoserine <=> L-Homocysteine. O-Acetyl-L-homoserine + Thiosulfate + Thioredoxin + H+ <=> L-Homocysteine + Sulfite + Thioredoxin disulfide + Acetate (R02026). Catalysed by cystathionine gamma-synthase: HW560_29150; O-acetylhomoserine (thiol)-lyase: HW560_10225.
* Imidazole-4-acetaldehyde <=> Imidazole-4-acetate. Imidazole-4-acetaldehyde + NAD+ + H2O <=> Imidazole-4-acetate + NADH + H+ (R04065, EC 1.2.1.3). Catalysed by aldehyde dehydrogenase (NAD+): HW560_18890, HW560_22475.
* D-Mannitol 1-phosphate <=> D-Fructose 6-phosphate. D-Mannitol 1-phosphate + NAD+ <=> D-Fructose 6-phosphate + NADH + H+ (R00758, EC 1.1.1.17). Catalysed by mannitol-1-phosphate 5-dehydrogenase: HW560_12780.
* (S)-Lactaldehyde <=> Methylglyoxal. (S)-Lactaldehyde + NADP+ <=> Methylglyoxal + NADPH + H+ (R02260, EC 1.1.1.283). Catalysed by methylglyoxal/glyoxal reductase: HW560_03260, HW560_06690, HW560_13270, HW560_28220.
* (S)-Lactaldehyde <=> Methylglyoxal. (S)-Lactaldehyde + NAD+ <=> Methylglyoxal + NADH + H+ (R10715, EC 1.1.1.6). Catalysed by glycerol dehydrogenase: HW560_00560.
* Nicotinamide-beta-riboside <=> Nicotinamide. Nicotinamide-beta-riboside + Orthophosphate <=> Nicotinamide + alpha-D-Ribose 1-phosphate (R02294, EC 2.4.2.1). Catalysed by purine-nucleoside phosphorylase: HW560_13190, HW560_17110; purine-nucleoside phosphorylase: deoD.
* Nicotinamide-beta-riboside <=> Nicotinamide D-ribonucleotide. Nicotinamide D-ribonucleotide + H2O <=> Nicotinamide-beta-riboside + Orthophosphate (R02323, EC 3.1.3.5). Catalysed by 5'-nucleotidase: HW560_05820; 5'-nucleotidase / UDP-sugar diphosphatase: HW560_32205.
* Nicotinamide D-ribonucleotide <=> NAD+. ATP + Nicotinamide D-ribonucleotide <=> Diphosphate + NAD+ (R00137, EC 2.7.7.18). Catalysed by nicotinate-nucleotide adenylyltransferase: HW560_14745.
* L-Rhamnose <=> L-Rhamnulose (R02437, EC 5.3.1.14). Catalysed by L-rhamnose isomerase: rhaA (HW560_24760).
* L-Rhamnulose <=> L-Rhamnulose 1-phosphate. ATP + L-Rhamnulose <=> ADP + L-Rhamnulose 1-phosphate (R03014, EC 2.7.1.5). Catalysed by rhamnulokinase: HW560_22645, HW560_25730.
* L-Rhamnulose 1-phosphate <=> Glycerone phosphate. L-Rhamnulose 1-phosphate <=> Glycerone phosphate + (S)-Lactaldehyde (R02263, EC 4.1.2.19). Catalysed by rhamnulose-1-phosphate aldolase: rhaD.
* Deoxycytidine <=> Deoxyuridine. Deoxycytidine + H2O <=> Deoxyuridine + Ammonia (R02485, EC 3.5.4.5). Catalysed by cytidine deaminase: HW560_15015, HW560_28210.
* Deoxyuridine <=> dUMP. ATP + Deoxyuridine <=> ADP + dUMP (R02099, EC 2.7.1.21). Catalysed by thymidine kinase: HW560_17020.
* Deoxyuridine <=> dUMP. dUMP + H2O <=> Deoxyuridine + Orthophosphate (R02102, EC 3.1.3.5). Catalysed by 5'-nucleotidase: HW560_05820; 5'-nucleotidase / UDP-sugar diphosphatase: HW560_32205.
* Deoxyuridine <=> Uracil. Deoxyuridine + Orthophosphate <=> Uracil + 2-Deoxy-D-ribose 1-phosphate (R02484, EC 2.4.2.2, 2.4.2.3, 2.4.2.1). Catalysed by pyrimidine-nucleoside phosphorylase: HW560_22555; uridine phosphorylase: HW560_03170; purine-nucleoside phosphorylase: HW560_13190, HW560_17110; purine-nucleoside phosphorylase: deoD.
* (R)-S-Lactoylglutathione <=> Methylglyoxal. (R)-S-Lactoylglutathione <=> Glutathione + Methylglyoxal (R02530, EC 4.4.1.5). Catalysed by lactoylglutathione lyase: HW560_03075, HW560_13950, HW560_25525, HW560_32170.
* Mannitol <=> D-Mannitol 1-phosphate. Protein N(pi)-phospho-L-histidine + Mannitol <=> Protein histidine + D-Mannitol 1-phosphate (R02704, EC 2.7.1.197). Catalysed by mannitol PTS system EIIA component: HW560_12775; mannitol PTS system EIICBA or EIICB component: HW560_12765.
* beta-D-Fructose 6-phosphate <=> alpha-D-Glucose 6-phosphate. alpha-D-Glucose 6-phosphate <=> beta-D-Fructose 6-phosphate (R02740, EC 5.3.1.9). Catalysed by glucose-6-phosphate isomerase: HW560_31245.
* 2-Deoxy-D-ribose 1-phosphate <=> 2-Deoxy-D-ribose 5-phosphate (R02749, EC 5.4.2.7). Catalysed by phosphopentomutase: deoB.
* 2-Deoxy-D-ribose 5-phosphate <=> D-Glyceraldehyde 3-phosphate. 2-Deoxy-D-ribose 5-phosphate <=> D-Glyceraldehyde 3-phosphate + Acetaldehyde (R01066, EC 4.1.2.4). Catalysed by deoxyribose-phosphate aldolase: deoC (HW560_22575).
* 2-Deoxy-D-ribose 5-phosphate <=> Deoxyribose. 2-Deoxy-D-ribose 5-phosphate + ADP <=> Deoxyribose + ATP (R02750, EC 2.7.1.15). Catalysed by ribokinase: rbsK.
* 3-Oxoacyl-[acyl-carrier protein] <=> (3R)-3-Hydroxyacyl-[acyl-carrier protein]. (3R)-3-Hydroxyacyl-[acyl-carrier protein] + NADP+ <=> 3-Oxoacyl-[acyl-carrier protein] + NADPH + H+ (R02767, EC 1.1.1.100). Catalysed by 3-oxoacyl-[acyl-carrier protein] reductase: HW560_06070, HW560_08150, HW560_11045, HW560_22435, HW560_26635, fabG, HW560_33050.
* (3R)-3-Hydroxyacyl-[acyl-carrier protein] <=> trans-2,3-Dehydroacyl-[acyl-carrier protein]. (3R)-3-Hydroxyacyl-[acyl-carrier protein] <=> trans-2,3-Dehydroacyl-[acyl-carrier protein] + H2O (R10208, EC 4.2.1.59). Catalysed by 3-hydroxyacyl-[acyl-carrier-protein] dehydratase: fabZ, HW560_30615.
* UDP-N-acetylmuramoyl-L-alanine <=> UDP-N-acetylmuramoyl-L-alanyl-D-glutamate. ATP + UDP-N-acetylmuramoyl-L-alanine + D-Glutamate <=> ADP + Orthophosphate + UDP-N-acetylmuramoyl-L-alanyl-D-glutamate (R02783, EC 6.3.2.9). Catalysed by UDP-N-acetylmuramoylalanine--D-glutamate ligase: HW560_15270.
* UDP-N-acetylmuramoyl-L-alanyl-gamma-D-glutamyl-L-lysine <=> UDPMurNAc(oyl-L-Ala-D-gamma-Glu-L-Lys-D-Ala-D-Ala). ATP + UDP-N-acetylmuramoyl-L-alanyl-gamma-D-glutamyl-L-lysine + D-Alanyl-D-alanine <=> ADP + Orthophosphate + UDPMurNAc(oyl-L-Ala-D-gamma-Glu-L-Lys-D-Ala-D-Ala) (R04573, EC 6.3.2.10). Catalysed by UDP-N-acetylmuramoyl-tripeptide--D-alanyl-D-alanine ligase: HW560_15260.
* UDPMurNAc(oyl-L-Ala-D-gamma-Glu-L-Lys-D-Ala-D-Ala) <=> MurAc(oyl-L-Ala-D-gamma-Glu-L-Lys-D-Ala-D-Ala)-diphospho-undecaprenol. UDPMurNAc(oyl-L-Ala-D-gamma-Glu-L-Lys-D-Ala-D-Ala) + di-trans,poly-cis-Undecaprenyl phosphate <=> UMP + MurAc(oyl-L-Ala-D-gamma-Glu-L-Lys-D-Ala-D-Ala)-diphospho-undecaprenol (R05629, EC 2.7.8.13). Catalysed by phospho-N-acetylmuramoyl-pentapeptide-transferase: HW560_15265.
* MurAc(oyl-L-Ala-D-gamma-Glu-L-Lys-D-Ala-D-Ala)-diphospho-undecaprenol <=> Undecaprenyl-diphospho-N-acetylmuramoyl-(N-acetylglucosamine)-L-alanyl-gamma-D-glutamyl-L-lysyl-D-alanyl-D-alanine. MurAc(oyl-L-Ala-D-gamma-Glu-L-Lys-D-Ala-D-Ala)-diphospho-undecaprenol + UDP-N-acetyl-alpha-D-glucosamine <=> Undecaprenyl-diphospho-N-acetylmuramoyl-(N-acetylglucosamine)-L-alanyl-gamma-D-glutamyl-L-lysyl-D-alanyl-D-alanine + UDP (R05662, EC 2.4.1.227). Catalysed by UDP-N-acetylglucosamine--N-acetylmuramyl-(pentapeptide) pyrophosphoryl-undecaprenol N-acetylglucosamine transferase: HW560_03040, murG.
* XTP <=> Xanthosine 5'-phosphate. XTP + H2O <=> Xanthosine 5'-phosphate + Diphosphate (R02720, EC 3.6.1.66). Catalysed by XTP/dITP diphosphohydrolase: HW560_11965.
* Pantetheine <=> Pantetheine 4'-phosphate. ATP + Pantetheine <=> ADP + Pantetheine 4'-phosphate (R02971, EC 2.7.1.33). Catalysed by type I pantothenate kinase: HW560_29550; type III pantothenate kinase: HW560_05060.
* 3-Mercaptolactate <=> Mercaptopyruvate. 3-Mercaptolactate + NAD+ <=> Mercaptopyruvate + NADH + H+ (R03104, EC 1.1.1.27). Catalysed by L-lactate dehydrogenase: HW560_02880, HW560_22955.
* UDP-N-acetylmuramoyl-L-alanine <=> UDP-N-acetylmuramate. ATP + UDP-N-acetylmuramate + L-Alanine <=> ADP + Orthophosphate + UDP-N-acetylmuramoyl-L-alanine (R03193, EC 6.3.2.8). Catalysed by UDP-N-acetylmuramate--alanine ligase: HW560_12150.
* O-Acetyl-L-homoserine <=> L-Cystathionine. O-Acetyl-L-homoserine + L-Cysteine <=> L-Cystathionine + Acetate (R03217, EC 2.5.1.48). Catalysed by cystathionine gamma-synthase: HW560_29150.
* 4-Trimethylammoniobutanal <=> 4-Trimethylammoniobutanoate. 4-Trimethylammoniobutanal + NAD+ + H2O <=> 4-Trimethylammoniobutanoate + NADH + H+ (R03283, EC 1.2.1.3). Catalysed by aldehyde dehydrogenase (NAD+): HW560_18890, HW560_22475.
* 3-Hydroxyphenylacetate <=> 3,4-Dihydroxyphenylacetate. 3-Hydroxyphenylacetate + Oxygen + NADH + H+ <=> 3,4-Dihydroxyphenylacetate + NAD+ + H2O (R03299, EC 1.14.14.9). Catalysed by 4-hydroxyphenylacetate 3-monooxygenase: HW560_17915; anthranilate 3-monooxygenase (FAD) / 4-hydroxyphenylacetate 3-monooxygenase: HW560_24985; FAD reductase [NAD(P)H]: HW560_23515.
* 2-Carboxy-2,5-dihydro-5-oxofuran-2-acetate <=> 2-Oxo-2,3-dihydrofuran-5-acetate. 2-Carboxy-2,5-dihydro-5-oxofuran-2-acetate <=> 2-Oxo-2,3-dihydrofuran-5-acetate + CO2 (R03470, EC 4.1.1.44). Catalysed by 4-carboxymuconolactone decarboxylase: HW560_19500, HW560_28710.
* 2',3'-Cyclic AMP <=> 3'-AMP. 2',3'-Cyclic AMP + H2O <=> 3'-AMP (R03537, EC 3.1.4.16). Catalysed by 2',3'-cyclic-nucleotide 2'-phosphodiesterase / 3'-nucleotidase: HW560_02975, HW560_06215, HW560_33270; 2',3'-cyclic-nucleotide 2'-phosphodiesterase: HW560_26580.
* 3'-AMP <=> Adenosine. 3'-AMP + H2O <=> Adenosine + Orthophosphate (R01562, EC 3.1.3.6). Catalysed by 2',3'-cyclic-nucleotide 2'-phosphodiesterase / 3'-nucleotidase: HW560_02975, HW560_06215, HW560_33270.
* 2',3'-Cyclic UMP <=> 3'-UMP. 2',3'-Cyclic UMP + H2O <=> 3'-UMP (R03538, EC 3.1.4.16). Catalysed by 2',3'-cyclic-nucleotide 2'-phosphodiesterase / 3'-nucleotidase: HW560_02975, HW560_06215, HW560_33270; 2',3'-cyclic-nucleotide 2'-phosphodiesterase: HW560_26580.
* 3'-UMP <=> Uridine. 3'-UMP + H2O <=> Uridine + Orthophosphate (R01877, EC 3.1.3.6). Catalysed by 2',3'-cyclic-nucleotide 2'-phosphodiesterase / 3'-nucleotidase: HW560_02975, HW560_06215, HW560_33270.
* Carbamate <=> Carbamoyl phosphate. ATP + Carbamate <=> ADP + Carbamoyl phosphate (R01395, EC 6.3.5.5). Catalysed by carbamoyl-phosphate synthase large subunit: carB; carbamoyl-phosphate synthase small subunit: carA.
* L-Selenocysteine <=> L-Alanine + Hydrogen selenide. L-Selenocysteine + Reduced acceptor <=> Hydrogen selenide + L-Alanine + Acceptor (R03599, EC 4.4.1.16). Catalysed by cysteine desulfurase / selenocysteine lyase: HW560_28790.
* Selenophosphoric acid <=> L-Selenocysteinyl-tRNA(Sec). L-Seryl-tRNA(Sec) + Selenophosphoric acid <=> L-Selenocysteinyl-tRNA(Sec) + Orthophosphate (R08219, EC 2.9.1.1). Catalysed by L-seryl-tRNA(Ser) seleniumtransferase: HW560_24605.
* Glutaminyl-tRNA <=> L-Glutamine. ATP + L-Glutamine + tRNA(Gln) <=> AMP + Diphosphate + Glutaminyl-tRNA (R03652, EC 6.1.1.18). Catalysed by glutaminyl-tRNA synthetase: HW560_08165.
* Phylloquinone <=> Phylloquinol. Phylloquinone + NADH + H+ <=> Phylloquinol + NAD+ (R03816, EC 1.6.5.2). Catalysed by NAD(P)H dehydrogenase (quinone): HW560_07040, HW560_07745; NAD(P)H dehydrogenase (quinone): HW560_27645; NAD(P)H dehydrogenase (quinone): HW560_00185, HW560_14640, HW560_21365.
* Glutaminyl-tRNA <=> L-Glutamyl-tRNA(Gln). Glutaminyl-tRNA + L-Glutamate + Orthophosphate + ADP <=> L-Glutamyl-tRNA(Gln) + L-Glutamine + ATP + H2O (R03905, EC 6.3.5.7). Catalysed by aspartyl-tRNA(Asn)/glutamyl-tRNA(Gln) amidotransferase subunit A: gatA (HW560_10550); aspartyl-tRNA(Asn)/glutamyl-tRNA(Gln) amidotransferase subunit B: gatB (HW560_10555); aspartyl-tRNA(Asn)/glutamyl-tRNA(Gln) amidotransferase subunit C: gatC (HW560_10545).
* L-Glutamyl-tRNA(Gln) <=> L-Glutamate. ATP + L-Glutamate + tRNA(Gln) <=> AMP + Diphosphate + L-Glutamyl-tRNA(Gln) (R03651, EC 6.1.1.24). Catalysed by nondiscriminating glutamyl-tRNA synthetase: HW560_09160.
* 2',3'-Cyclic CMP <=> 3'-CMP. 2',3'-Cyclic CMP + H2O <=> 3'-CMP (R03929, EC 3.1.4.16). Catalysed by 2',3'-cyclic-nucleotide 2'-phosphodiesterase / 3'-nucleotidase: HW560_02975, HW560_06215, HW560_33270; 2',3'-cyclic-nucleotide 2'-phosphodiesterase: HW560_26580.
* 3'-CMP <=> Cytidine. 3'-CMP + H2O <=> Cytidine + Orthophosphate (R02370, EC 3.1.3.6). Catalysed by 2',3'-cyclic-nucleotide 2'-phosphodiesterase / 3'-nucleotidase: HW560_02975, HW560_06215, HW560_33270.
* alpha-D-Galactosyl-(1->4)-beta-D-galactosyl-(1->4)-beta-D-glucosyl-(1<->1)-ceramide <=> Lactosylceramide. alpha-D-Galactosyl-(1->4)-beta-D-galactosyl-(1->4)-beta-D-glucosyl-(1<->1)-ceramide + H2O <=> D-Galactose + Lactosylceramide (R03618, EC 3.2.1.22). Catalysed by alpha-galactosidase: HW560_04125, melA; alpha-galactosidase: HW560_01145, HW560_27765, HW560_27785, HW560_31540.
* 5-Hydroxyindoleacetaldehyde <=> 5-Hydroxyindoleacetate. 5-Hydroxyindoleacetaldehyde + NAD+ + H2O <=> 5-Hydroxyindoleacetate + H+ + NADH (R04903, EC 1.2.1.3). Catalysed by aldehyde dehydrogenase (NAD+): HW560_18890, HW560_22475.
* L-Selenocysteine <=> L-Selenocystathionine. O-Phosphorylhomoserine + L-Selenocysteine <=> L-Selenocystathionine + Orthophosphate (R04944, EC 2.5.1.48). Catalysed by cystathionine gamma-synthase: HW560_29150.
* L-Selenocystathionine <=> Selenohomocysteine. L-Selenocystathionine + H2O <=> Selenohomocysteine + Ammonia + Pyruvate (R04941, EC 4.4.1.13). Catalysed by cysteine-S-conjugate beta-lyase: HW560_29145; cysteine-S-conjugate beta-lyase: HW560_15835, HW560_32720.
* Selenohomocysteine <=> L-Selenomethionine. Selenohomocysteine + 5-Methyltetrahydropteroyltri-L-glutamate <=> L-Selenomethionine + Tetrahydropteroyltri-L-glutamate (R09365, EC 2.1.1.13, 2.1.1.14). Catalysed by 5-methyltetrahydrofolate--homocysteine methyltransferase: metH; 5-methyltetrahydropteroyltriglutamate--homocysteine methyltransferase: metE; methionine synthase / methylenetetrahydrofolate reductase (NADH): HW560_16215.
* L-Selenomethionine <=> Selenomethionyl-tRNA(Met). ATP + L-Selenomethionine + tRNA(Met) <=> AMP + Diphosphate + Selenomethionyl-tRNA(Met) (R04773, EC 6.1.1.10). Catalysed by methionyl-tRNA synthetase: metG (HW560_16765).
* L-Selenocysteine <=> L-Selenocystathionine. O-Succinyl-L-homoserine + L-Selenocysteine <=> L-Selenocystathionine + Succinate (R04946, EC 2.5.1.48). Catalysed by cystathionine gamma-synthase: HW560_29150.
* D-Urobilinogen <=> Bilirubin beta-diglucuronide. Bilirubin beta-diglucuronide + 2 H2O + 3 Reduced acceptor <=> D-Urobilinogen + 2 D-Glucuronate + 3 Acceptor (R04979, EC 3.2.1.31). Catalysed by beta-glucuronidase: HW560_22215.
* 2',3'-Cyclic GMP <=> Guanosine 3'-phosphate. 2',3'-Cyclic GMP + H2O <=> Guanosine 3'-phosphate (R05135, EC 3.1.4.16). Catalysed by 2',3'-cyclic-nucleotide 2'-phosphodiesterase / 3'-nucleotidase: HW560_02975, HW560_06215, HW560_33270; 2',3'-cyclic-nucleotide 2'-phosphodiesterase: HW560_26580.
* Guanosine 3'-phosphate <=> Guanosine. Guanosine 3'-phosphate + H2O <=> Guanosine + Orthophosphate (R02148, EC 3.1.3.6). Catalysed by 2',3'-cyclic-nucleotide 2'-phosphodiesterase / 3'-nucleotidase: HW560_02975, HW560_06215, HW560_33270.
* trans-3-Chloroacrylic acid <=> trans-3-Chloroallyl aldehyde. trans-3-Chloroallyl aldehyde + H2O <=> trans-3-Chloroacrylic acid + 2 H+ (R05237, EC 1.2.1.3). Catalysed by aldehyde dehydrogenase (NAD+): HW560_18890, HW560_22475.
* trans-3-Chloroallyl aldehyde <=> trans-3-Chloro-2-propene-1-ol. trans-3-Chloro-2-propene-1-ol + NAD+ <=> trans-3-Chloroallyl aldehyde + NADH + H+ (R05233, EC 1.1.1.1). Catalysed by S-(hydroxymethyl)glutathione dehydrogenase / alcohol dehydrogenase: HW560_28375, HW560_29745; acetaldehyde dehydrogenase / alcohol dehydrogenase: adhE.
* cis-3-Chloroacrylic acid <=> cis-3-Chloroallyl aldehyde. cis-3-Chloroallyl aldehyde + H2O <=> cis-3-Chloroacrylic acid + 2 H+ (R05238, EC 1.2.1.3). Catalysed by aldehyde dehydrogenase (NAD+): HW560_18890, HW560_22475.
* cis-3-Chloroallyl aldehyde <=> cis-3-Chloro-2-propene-1-ol. cis-3-Chloro-2-propene-1-ol + NAD+ <=> cis-3-Chloroallyl aldehyde + NADH + H+ (R05234, EC 1.1.1.1). Catalysed by S-(hydroxymethyl)glutathione dehydrogenase / alcohol dehydrogenase: HW560_28375, HW560_29745; acetaldehyde dehydrogenase / alcohol dehydrogenase: adhE.
* Chloroacetic acid <=> Chloroacetaldehyde. Chloroacetaldehyde + NAD+ + H2O <=> Chloroacetic acid + NADH + H+ (R05286, EC 1.2.1.3). Catalysed by aldehyde dehydrogenase (NAD+): HW560_18890, HW560_22475.
* 4-Chlorocatechol <=> 5-Chloro-2-hydroxymuconic semialdehyde. 4-Chlorocatechol + Oxygen <=> 5-Chloro-2-hydroxymuconic semialdehyde (R05406, EC 1.13.11.2). Catalysed by catechol 2,3-dioxygenase: HW560_31810.
* L-Allothreonine <=> Glycine. L-Allothreonine <=> Glycine + Acetaldehyde (R06171, EC 4.1.2.48). Catalysed by threonine aldolase: HW560_23985.
* (R)-Lipoate <=> Lipoyl-AMP. ATP + (R)-Lipoate <=> Diphosphate + Lipoyl-AMP (R07770, EC 6.3.1.20). Catalysed by lipoate---protein ligase: HW560_31115.
* FADH2 <=> FAD. FAD + NADPH + H+ <=> FADH2 + NADP+ (R09520, EC 1.5.1.45). Catalysed by FAD reductase [NAD(P)H]: HW560_23515.
* FADH2 <=> FAD. FADH2 + NAD+ <=> FAD + NADH + H+ (R09748, EC 1.5.1.45). Catalysed by FAD reductase [NAD(P)H]: HW560_23515.
* 1D-chiro-Inositol <=> 1-Keto-D-chiro-inositol. 1D-chiro-Inositol + NAD+ <=> 1-Keto-D-chiro-inositol + NADH + H+ (R09951, EC 1.1.1.369). Catalysed by myo-inositol 2-dehydrogenase / D-chiro-inositol 1-dehydrogenase: iolG.
* scyllo-Inositol <=> 2,4,6/3,5-Pentahydroxycyclohexanone. scyllo-Inositol + NADP+ <=> 2,4,6/3,5-Pentahydroxycyclohexanone + NADPH + H+ (R09954, EC 1.1.1.-). Catalysed by scyllo-inositol 2-dehydrogenase (NADP+): HW560_22670, HW560_23125.
* Linamarin <=> Acetone cyanohydrin. Linamarin + H2O <=> Acetone cyanohydrin + beta-D-Glucose (R10040, EC 3.2.1.21). Catalysed by beta-glucosidase: HW560_04210, HW560_04265, HW560_07800, HW560_11195, HW560_20785, HW560_21725, HW560_21940, HW560_21950, HW560_21980, HW560_22030, HW560_22110, HW560_27470, bglX; beta-glucosidase: HW560_10130.
* Maltose 6'-phosphate <=> Maltose. Maltose 6'-phosphate + H2O <=> Maltose + Orthophosphate (R10486, EC 3.1.3.90). Catalysed by maltose 6'-phosphate phosphatase: HW560_04055.
* Propane-1,2-diol <=> Hydroxyacetone. Propane-1,2-diol + NAD+ <=> Hydroxyacetone + NADH + H+ (R10717, EC 1.1.1.6). Catalysed by glycerol dehydrogenase: HW560_00560.
* (S)-2-Aminobutanoate <=> 2-Oxobutanoate. (S)-2-Aminobutanoate + 2-Oxoglutarate <=> 2-Oxobutanoate + L-Glutamate (R10991, EC 2.6.1.42). Catalysed by branched-chain amino acid aminotransferase: ilvE, HW560_20495.
* (R)-Lipoate <=> Enzyme N6-(lipoyl)lysine. ATP + (R)-Lipoate + [Lipoyl-carrier protein]-L-lysine <=> Protein N6-(lipoyl)lysine + AMP + Diphosphate (R11143, EC 6.3.1.20). Catalysed by lipoate---protein ligase: HW560_31115.
* Isomaltose <=> D-Glucose. Isomaltose + H2O <=> alpha-D-Glucose + D-Glucose (R01718, EC 3.2.1.10). Catalysed by oligo-1,6-glucosidase: HW560_10195, HW560_25385.
* Acyl-[acyl-carrier protein] <=> Acyl phosphate. Acyl-[acyl-carrier protein] + Orthophosphate <=> Acyl phosphate + Acyl-carrier protein (R12240, EC 2.3.1.274). Catalysed by phosphate acyltransferase: plsX (HW560_27185).
* (R)-Lipoate <=> Lipoylprotein. ATP + (R)-Lipoate + Glycine cleavage system H <=> Lipoylprotein + AMP + Diphosphate (R12433, EC 6.3.1.20). Catalysed by lipoate---protein ligase: HW560_31115.
* Dihydrolipoate <=> Dihydrolipoyl-AMP. ATP + Dihydrolipoate <=> Dihydrolipoyl-AMP + Diphosphate (R12434). Catalysed by lipoate---protein ligase: HW560_31115.
* Daidzin <=> Daidzein. Daidzin + H2O <=> Daidzein + beta-D-Glucose (R13051, EC 3.2.1.21). Catalysed by beta-glucosidase: HW560_04210, HW560_04265, HW560_07800, HW560_11195, HW560_20785, HW560_21725, HW560_21940, HW560_21950, HW560_21980, HW560_22030, HW560_22110, HW560_27470, bglX; beta-glucosidase: HW560_10130.
* Acyl-[acyl-carrier protein] + Malonyl-[acyl-carrier protein] <=> 3-Oxoacyl-[acyl-carrier protein] + CO2 + Acyl-carrier protein (R02768, EC 2.3.1.179). Catalysed by 3-oxoacyl-[acyl-carrier-protein] synthase II: fabF.

Other genes on the map
* atpB (HW560_08510): (GenBank) F0F1 ATP synthase subunit A [K02108]
* atpF (HW560_08520): (GenBank) F0F1 ATP synthase subunit B [K02109]
* atpE (HW560_08515): (GenBank) F0F1 ATP synthase subunit C [K02110]
* HW560_08530: F0F1 ATP synthase subunit alpha [K02111; EC 7.1.2.2, 7.2.2.1]
* atpD (HW560_08540): (GenBank) F0F1 ATP synthase subunit beta [K02112; EC 7.1.2.2, 7.2.2.1]
* HW560_08525: F0F1 ATP synthase subunit delta [K02113]
* HW560_08545: F0F1 ATP synthase subunit epsilon [K02114]
* HW560_08535: F0F1 ATP synthase subunit gamma [K02115]
* ctaD (HW560_02350): (GenBank) cytochrome c oxidase subunit I [K02274; EC 7.1.1.9]
* coxB (HW560_02355): (GenBank) cytochrome c oxidase subunit II [K02275; EC 7.1.1.9]
* HW560_29275: cytochrome C oxidase subunit II [K02275; EC 7.1.1.9]
* HW560_02345: cytochrome (ubi)quinol oxidase subunit III [K02276; EC 7.1.1.9]
* HW560_02340: cytochrome C oxidase subunit IV family protein [K02277; EC 7.1.1.9]
* cyoC (HW560_10150): (GenBank) cytochrome o ubiquinol oxidase subunit III [K02299]
* cyoD (HW560_10155): (GenBank) cytochrome o ubiquinol oxidase subunit IV [K02300]
* HW560_27450: fucose isomerase [K02431; EC 5.1.3.29]
* nagB (HW560_11840): (GenBank) glucosamine-6-phosphate deaminase [K02564; EC 3.5.99.6]
* HW560_14180: glucosamine-6-phosphate deaminase [K02564; EC 3.5.99.6]
* HW560_16095: transglycosylase domain-containing protein [K03693]
* HW560_06915: NAD(P)/FAD-dependent oxidoreductase [K03885; EC 1.6.5.9]
* HW560_11130: NAD(P)/FAD-dependent oxidoreductase [K03885; EC 1.6.5.9]
* HW560_17550: ubiquinol-cytochrome c reductase iron-sulfur subunit [K03886; EC 7.1.1.8]
* HW560_17555: cytochrome b6 [K03887; EC 7.1.1.8]
* HW560_17560: c-type cytochrome [K03888; EC 7.1.1.8]
* HW560_04955: D-alanyl-D-alanine carboxypeptidase [K07258; EC 3.4.16.4]
* HW560_05545: D-alanyl-D-alanine carboxypeptidase [K07258; EC 3.4.16.4]
* HW560_17115: D-alanyl-D-alanine carboxypeptidase [K07258; EC 3.4.16.4]
* HW560_17210: D-alanyl-D-alanine carboxypeptidase [K07258; EC 3.4.16.4]
* HW560_01950: M15 family metallopeptidase [K07260; EC 3.4.17.14]
* HW560_02520: D-alanyl-D-alanine carboxypeptidase family protein [K07260; EC 3.4.17.14]
* HW560_24915: M15 family metallopeptidase [K07260; EC 3.4.17.14]
* HW560_15245: PASTA domain-containing protein [K08384]
* HW560_15250: stage V sporulation protein D [K08384]
* crtI (HW560_08370): (GenBank) phytoene desaturase [K10210; EC 1.14.99.44]
* HW560_18470: PBP1A family penicillin-binding protein [K12555; EC 2.4.99.28, 3.4.16.4]
* HW560_30945: PBP1A family penicillin-binding protein [K12555; EC 2.4.99.28, 3.4.16.4]
* HW560_23695: D-alanyl-D-alanine carboxypeptidase family protein [K18866; EC 3.4.13.22, 3.4.17.14]
* HW560_04835: PBP1A family penicillin-binding protein [K21464; EC 2.4.99.28, 3.4.16.4]
* HW560_25595: IucA/IucC family siderophore biosynthesis protein [K24109; EC 6.3.2.-]

Modules complete in this genome
* Lysine biosynthesis, DAP dehydrogenase pathway, aspartate => lysine (M00526)
* Lysine biosynthesis, DAP aminotransferase pathway, aspartate => lysine (M00527)
* Valine/isoleucine biosynthesis, pyruvate => valine / 2-oxobutanoate => isoleucine (M00019)
* Serine biosynthesis, glycerate-3P => serine (M00020)
* Cysteine biosynthesis, serine => cysteine (M00021)
* Shikimate pathway, phosphoenolpyruvate + erythrose-4P => chorismate (M00022)
* Riboflavin biosynthesis, plants and bacteria, GTP => riboflavin/FMN/FAD (M00125)
* Tetrahydrofolate biosynthesis, GTP => THF (M00126)
* C10-C20 isoprenoid biosynthesis, bacteria (M00364)
* Histidine biosynthesis, PRPP => histidine (M00026)
* Ornithine biosynthesis, glutamate => ornithine (M00028)
* Pyrimidine degradation, uracil => beta-alanine, thymine => 3-aminoisobutanoate (M00046)
* De novo purine biosynthesis, PRPP + glutamine => IMP (M00048)
* Adenine ribonucleotide biosynthesis, IMP => ADP,ATP (M00049)
* Guanine ribonucleotide biosynthesis, IMP => GDP,GTP (M00050)
* Pyrimidine ribonucleotide biosynthesis, UMP => UDP/UTP,CDP/CTP (M00052)
* Deoxyribonucleotide biosynthesis, ADP/GDP/CDP/UDP => dATP/dGTP/dCTP/dUTP (M00053)
* Methionine salvage pathway (M00034)
* beta-Oxidation, acyl-CoA synthesis (M00086)
* Polyamine biosynthesis, arginine => agmatine => putrescine => spermidine (M00133)
* Formaldehyde assimilation, ribulose monophosphate pathway (M00345)
* Citrate cycle, first carbon oxidation, oxaloacetate => 2-oxoglutarate (M00010)
* Citrate cycle, second carbon oxidation, 2-oxoglutarate => oxaloacetate (M00011)
* Glycolysis, core module involving three-carbon compounds (M00002)
* Pentose phosphate pathway (Pentose phosphate cycle) (M00004)
* PRPP biosynthesis, ribose-5P => PRPP (M00005)
* Pentose phosphate pathway, oxidative phase, glucose-6P => ribulose-5P (M00006)
* Glycolysis (Embden-Meyerhof pathway), glucose => pyruvate (M00001)
* NAD biosynthesis, aspartate => quinolinate => NAD (M00115)
* Pantothenate biosynthesis, valine/L-aspartate => pantothenate (M00119)
* Pentose phosphate pathway, non-oxidative phase, fructose-6P => ribose-5P (M00007)
* Citrate cycle (TCA cycle, Krebs cycle) (M00009)
* Proline biosynthesis, glutamate => proline (M00015)
* Methionine biosynthesis, aspartate => homoserine => methionine (M00017)
* Threonine biosynthesis, aspartate => homoserine => threonine (M00018)
* Coenzyme A biosynthesis, pantothenate => CoA (M00120)
* Biotin biosynthesis, pimeloyl-ACP/CoA => biotin (M00123)
* C5 isoprenoid biosynthesis, non-mevalonate pathway (M00096)
* Lycopene biosynthesis, geranylgeranyl-PP => lycopene (M00097)
* Assimilatory sulfate reduction, sulfate => H2S (M00176)
* Cytochrome bc1 complex respiratory unit (M00151)
* Cytochrome c oxidase, prokaryotes (M00155)
* UDP-Glc biosynthesis, Glc => UDP-Glc (M00549)
* Glycine cleavage system (M00621)
* Galactose degradation, Leloir pathway, galactose => alpha-D-glucose-1P (M00632)
* UDP-Gal biosynthesis, Gal => UDP-Gal (M00554)
* Isoleucine biosynthesis, threonine => 2-oxobutanoate => isoleucine (M00570)
* Galacturonate degradation, bacteria, galacturonate => pyruvate + glyceraldehyde-3P (M00631)
* F-type ATPase, prokaryotes and chloroplasts (M00157)
* Phosphate acetyltransferase-acetate kinase pathway, acetyl-CoA => acetate (M00579)
* Pentose phosphate pathway, archaea, fructose-6P => ribose-5P (M00580)
* Leucine biosynthesis, 2-oxoisovalerate => 2-oxoisocaproate (M00432)
* Fatty acid biosynthesis, initiation (M00082)
* Fatty acid biosynthesis, elongation (M00083)
* CAM (Crassulacean acid metabolism), dark (M00168)
* Pyruvate oxidation, pyruvate => acetyl-CoA (M00307)
* Phosphatidylethanolamine (PE) biosynthesis, PA => PS => PE (M00093)
* Arginine biosynthesis, ornithine => arginine (M00844)
* Siroheme biosynthesis, glutamyl-tRNA => siroheme (M00846)
* dTDP-L-Rha biosynthesis, Glc-1P => dTDP-L-Rha (M00793)
* Glycogen biosynthesis, glucose-1P => glycogen/starch (M00854)
* Lipoic acid biosynthesis, plants and bacteria, octanoyl-ACP => dihydrolipoyl-E2/H (M00881)
* Molybdenum cofactor biosynthesis, GTP => molybdenum cofactor (M00880)
* Pyrimidine deoxyribonucleotide biosynthesis, UDP => dTTP (M00938)
* Staphylopine biosynthesis, L-histidine => staphylopine (M00949)
* Proline degradation, proline => glutamate (M00970)
* Proline metabolism (M00972)
* Heme biosynthesis, bacteria, glutamyl-tRNA => coproporphyrin III => heme (M00926)
* UDP-GlcNAc biosynthesis, prokaryotes, Fru-6P => UDP-GlcNAc (M00909)
* Adenine ribonucleotide degradation, AMP => Urate (M00958)
* Pyridoxal phosphate biosynthesis, R5P + glyceraldehyde-3P + glutamine => pyridoxal-P (M00916)
* Thiamine salvage pathway, HMP/HET => TMP (M00899)
* UDP-MurNAc biosynthesis, Fru-6P => UDP-MurNAc (M00995)
* PreQ1 biosynthesis, GTP => 7-Aminomethyl-7-deazaguanine (M00988)
